One subsystem of Genome-scale metabolic model of Aspergillus oryzae (rpazuki/Organisms-Of-Interest), a genome-scale metabolic model of an organism or community that the file does not name: 6 reactions.

Boundary reactions, extracellular space, closed by default: CO2; nitrate.

Boundary reactions, extracellular space, enters the system: NH3; oxygen; phosphate; sulfite.

Subsystem: Uptake reactions (Other)